Reactions with no subsystem in Mycobacterium tuberculosis (strain KZN 1435 / MDR) (part 2 of 7)
Subsystem of Path2Models BMID000000140450, a genome-scale metabolic model of Mycobacterium tuberculosis (strain KZN 1435 / MDR). It holds 904 reactions and 637 genes.

120. MNXR36946_i, EC 3.6.1.19
   H2O + ribonucleoside triphosphate <=> H(+) + diphosphate(3-) + a nucleoside monophosphate  (intracellular)
   Genes: MetaCyc_GH8E_3071_MONOMER

121. MNXR37948_i, EC 3.1.11.-
   DNA <=> a nucleoside monophosphate  (intracellular)
   Genes: MetaCyc_GH8E_944_MONOMER or MetaCyc_GH8E_2524_MONOMER

122. MNXR36846_i, EC 3.1.11.2
   DNA <=> DNA + a nucleoside monophosphate  (intracellular)
   Genes: MetaCyc_GH8E_440_MONOMER

123. MNXR61655_i, EC 3.1.26.4
   H2O + a RNA-DNA hybrid <=> DNA + a nucleoside monophosphate  (intracellular)
   Genes: MetaCyc_GH8E_1111_MONOMER or MetaCyc_GH8E_1819_MONOMER

124. MNXR61637_i, EC 3.1.11.6
   H2O + single-stranded DNA <=> a single-stranded oligodeoxyribonucleotide + a nucleoside monophosphate  (intracellular)
   Genes: MetaCyc_GH8E_2973_MONOMER or MetaCyc_GH8E_2974_MONOMER

125. MNXR38001_i, EC 3.1.13.5
   a tRNA precursor with a 5' extension and a short 3' extension <=> a tRNA precursor with a 5' extension + a nucleoside monophosphate  (intracellular)

126. MNXR24308_i, EC 3.1.26.5
   a tRNA precursor with a 5' extension <=> a single-stranded RNA + an uncharged tRNA  (intracellular)
   Genes: MetaCyc_GH8E_1625_MONOMER or MetaCyc_GH8E_4106_MONOMER

127. MNXR19665_i, EC 3.1.26.5
   a tRNA precursor with a 5' extension and a short 3' extension <=> a single-stranded RNA + a tRNA precursor with a short 3' extension  (intracellular)
   Genes: MetaCyc_GH8E_1625_MONOMER or MetaCyc_GH8E_4106_MONOMER

128. MNXR19663_i, EC 3.1.26.3
   RNase III mRNA processing substrate <=> RNase III processing product mRNA + 2 a single-stranded RNA  (intracellular)
   Genes: MetaCyc_GH8E_1087_MONOMER or MetaCyc_GH8E_1625_MONOMER

129. MNXR24321_i, EC 3.1.26.12
   RNase E mRNA processing substrate <=> RNase E processing product mRNA + a single-stranded RNA  (intracellular)
   Genes: MetaCyc_GH8E_1625_MONOMER

130. MNXR19661_i, EC 3.1.26.12
   RNase E degradation substrate mRNA <=> a single-stranded RNA  (intracellular)
   Genes: MetaCyc_GH8E_1625_MONOMER

131. MNXR24322_i, EC 3.1.26.12
   5S rRNA + 2 a single-stranded RNA <=> 9S rRNA  (intracellular)
   Genes: MetaCyc_GH8E_1625_MONOMER

132. MNXR24323_i, EC 3.1.26.12
   RNase G degradation substrate mRNA <=> 2 a single-stranded RNA  (intracellular)
   Genes: MetaCyc_GH8E_1625_MONOMER

133. MNXR38000_i, EC 2.7.7.56
   ribonucleoside diphosphate + an uncharged tRNA <=> a tRNA precursor with a short 3' extension + phosphate  (intracellular)
   Genes: MetaCyc_GH8E_2729_MONOMER

134. MNXR38002_i, EC 3.1.13.5
   a tRNA precursor with a short 3' extension <=> an uncharged tRNA + a nucleoside monophosphate  (intracellular)

135. MNXR37944_i, EC 3.1.13.1
   a tRNA precursor with a 5' extension and a long 3' trailer <=> a tRNA precursor with a 5' extension + a nucleoside monophosphate  (intracellular)
   Genes: MetaCyc_GH8E_1625_MONOMER

136. MNXR37999_i, EC 2.7.7.56
   ribonucleoside diphosphate + a tRNA precursor with a 5' extension <=> a tRNA precursor with a 5' extension and a short 3' extension + phosphate  (intracellular)
   Genes: MetaCyc_GH8E_2729_MONOMER

137. MNXR24313_i, EC 3.1.26.12
   a polycistronic tRNA precursor <=> a tRNA precursor with a 5' extension and a short 3' extension + a polycistronic tRNA precursor  (intracellular)
   Genes: MetaCyc_GH8E_1625_MONOMER

138. MNXR37998_i, EC 3.1.13.1
   a tRNA precursor with a 5' extension and a long 3' trailer <=> a tRNA precursor with a 5' extension and a short 3' extension + a nucleoside monophosphate  (intracellular)
   Genes: MetaCyc_GH8E_1625_MONOMER

139. MNXR36848_i, EC 3.1.13.1
   a nucleoside monophosphate <=> RNase II degradation substrate mRNA  (intracellular)
   Genes: MetaCyc_GH8E_1625_MONOMER

140. MNXR61639_i, EC 3.1.13.3
   H2O + oligonucleotide <=> a nucleoside monophosphate  (intracellular)
   Genes: MetaCyc_GH8E_1516_MONOMER

141. MNXR24306_i, EC 3.1.26.12
   a polycistronic tRNA precursor <=> a polycistronic tRNA precursor + a tRNA precursor with a 5' extension and a long 3' trailer  (intracellular)
   Genes: MetaCyc_GH8E_1625_MONOMER

142. MNXR36914_i, EC 3.2.2.23
   DNA + 2,6-diamino-5-formamido-4-hydroxypyrimidine <=> a DNA containing ring-opened 7-methylguanine + H2O  (intracellular)
   Genes: MetaCyc_GH8E_1088_MONOMER or MetaCyc_GH8E_3154_MONOMER

143. MNXR61647_i, EC 3.1.21.7
   H2O + DNA <=> a 5'-phospho terminated DNA + a 3'-hydroxy terminated DNA  (intracellular)
   Genes: MetaCyc_GH8E_3085_MONOMER

144. Deoxynucleoside triphosphate:DNA deoxynucleotidyltransferase (MNXR59141_i), EC 2.7.7.31, 2.7.7.49, 2.7.7.7
   2'-deoxyribonucleoside triphosphate + DNA <=> diphosphate(3-) + DNA  (intracellular)
   Genes: MetaCyc_GH8E_2_MONOMER or MetaCyc_GH8E_944_MONOMER or MetaCyc_GH8E_2448_MONOMER or MetaCyc_GH8E_2514_MONOMER or MetaCyc_GH8E_2524_MONOMER or MetaCyc_GH8E_3811_MONOMER or MetaCyc_GH8E_3885_MONOMER or MetaCyc_GH8E_3895_MONOMER

145. MNXR61738_i, EC 3.2.2.21
   DNA + an alkylated nucleobase <=> an alkylated DNA + H2O  (intracellular)
   Genes: MetaCyc_GH8E_2388_MONOMER

146. MNXR62071_i, EC 2.7.7.19
   ATP + messenger RNA <=> diphosphate(3-) + messenger RNA  (intracellular)
   Genes: MetaCyc_GH8E_4090_MONOMER

147. MNXR63935_i, EC 2.5.1.75
   Dimethylallyl diphosphate + polynucleotide <=> diphosphate(3-) + a tRNA containing N6-dimethylallyladenosine  (intracellular)
   Genes: MetaCyc_GH8E_1293_MONOMER

148. geranylgeranyl-diphosphate:geranylgeranyl-diphosphate geranylgeranyltransferase (MNXR60567_i), EC 2.5.1.-, 2.5.1.99
   2 Geranylgeranyl diphosphate <=> 2 diphosphate(3-) + all-trans-phytoene  (intracellular)
   Genes: MetaCyc_GH8E_3570_MONOMER

149. MNXR62927_i, EC 2.5.1.32
   2 trans,trans,cis-Geranylgeranyl diphosphate <=> 2 diphosphate(3-) + 15-cis-phytoene  (intracellular)
   Genes: MetaCyc_GH8E_3570_MONOMER

150. MNXR20224_i, EC 6.2.1.22
   acetate + ATP + a [citrate-lyase] (thiol form) <=> diphosphate(3-) + AMP + a [citrate-lyase] (acetyl form)  (intracellular)

151. MNXR19391_i, EC 2.3.1.49
   S-acetylphosphopantotheine(2-) + a [citrate-lyase] (thiol form) <=> D-pantetheine 4'-phosphate + a [citrate-lyase] (acetyl form)  (intracellular)

152. MNXR20227_i, EC 3.1.2.16
   6 H2O + a [citrate-lyase] (acetyl form) <=> 6 acetate + a [citrate-lyase] (thiol form)  (intracellular)

153. citrate oxaloacetate-lyase (forming acetate from the pro-S carboxymethyl group of citrate) (MNXR1171_i), EC 4.1.3.6
   citrate <=> acetate + oxaloacetate  (intracellular)
   Genes: TBMG_00892 or TBMG_01473 or TBMG_02851 or TBMG_03092 or TBMG_03099 or MetaCyc_GH8E_1529_MONOMER

154. O3-acetyl-L-serine:thiosulfate 2-amino-2-carboxyethyltransferase (reducing, L-cysteine-forming) (MNXR15807_i), EC 2.5.1.47, 2.5.1.49, 4.2.99.8
   H(+) + thioredoxin + trioxidosulfanidosulfate(1-) + O-acetyl-L-serine zwitterion <=> thioredoxin disulfide + acetate + L-cysteine zwitterion + HSO(3)(-)  (intracellular)
   Genes: TBMG_01644 or TBMG_02642 or TBMG_03142 or TBMG_03726 or TBMG_03389

155. MNXR32316_i, EC 2.1.1.152
   H(+) + S-adenosyl-L-homocysteine + acetate + precorrin-6A <=> precorrin-5(8-) + S-adenosyl-L-methionine + H2O  (intracellular)

156. MNXR6043_i, EC 2.1.1.107
   S-adenosyl-L-homocysteine + precorrin-2(7-) <=> S-adenosyl-L-methionine + precorrin-1(8-)  (intracellular)
   Genes: MetaCyc_GH8E_1168_MONOMER

157. S-adenosyl-L-methionine:uroporphyrinogen-III C-methyltransferase (MNXR5475_i), EC 2.1.1.107
   H(+) + S-adenosyl-L-homocysteine + precorrin-1(8-) <=> S-adenosyl-L-methionine + uroporphyrinogen III(8-)  (intracellular)
   Genes: MetaCyc_GH8E_1168_MONOMER

158. MNXR36765_i, EC 2.1.1.131
   2 H(+) + precorrin-4(8-) + S-adenosyl-L-homocysteine <=> S-adenosyl-L-methionine + precorrin-3B  (intracellular)
   Genes: MetaCyc_GH8E_1991_MONOMER

159. MNXR4115_i, EC 2.1.1.130
   H(+) + precorrin-3A(7-) + S-adenosyl-L-homocysteine <=> S-adenosyl-L-methionine + precorrin-2(7-)  (intracellular)
   Genes: MetaCyc_GH8E_1991_MONOMER

160. MNXR63613_i, EC 4.99.1.3
   4 H(+) + cobalt-precorrin-2 <=> precorrin-2(7-) + Co(2+)  (intracellular)

161. MNXR9219_i, EC 2.1.1.196
   2 H(+) + S-adenosyl-L-methionine + cobalt-precorrin-7 <=> CO(2) + S-adenosyl-L-homocysteine + cobalt-precorrin-8x  (intracellular)

162. MNXR37818_i
   cobalt-precorrin-8x <=> cobyrinate  (intracellular)

163. MNXR17541_i, EC 2.1.1.-
   H(+) + S-adenosyl-L-homocysteine + cobalt-precorrin-7 <=> S-adenosyl-L-methionine + cobalt-precorrin-6B  (intracellular)

164. MNXR1262_i
   H(+) + cobalt-precorrin-6A + NADPH <=> cobalt-precorrin-6B + NADP(+)  (intracellular)
   Genes: MetaCyc_GH8E_1987_MONOMER

165. adrenodoxin:NADP+ oxidoreductase (MNXR61408_i), EC 1.18.1.-, 1.18.1.2, 1.18.1.6
   H(+) + 2 oxidized adrenodoxin + NADPH <=> NADP(+) + 2 reduced adrenal ferredoxin  (intracellular)
   Genes: MetaCyc_GH8E_891_MONOMER or MetaCyc_GH8E_3217_MONOMER

166. NADPH2:quinone oxidoreductase (MNXR35716_i), EC 1.6.5.5
   a quinone + NADPH <=> NADP(+) + semiquinone  (intracellular)
   Genes: MetaCyc_GH8E_157_MONOMER

167. RXN-14014
   (S)-2,3,4,5-tetrahydrodipicolinate(2-) + NADP(+) + H2O <=> (4S)-4-hydroxy-2,3,4,5-tetrahydro-(2S)-dipicolinate + NADPH + H(+)  (intracellular)
   Genes: MetaCyc_GH8E_1245_MONOMER

168. primary_alcohol:NADP+ oxidoreductase (MNXR14636_i), EC 1.1.1.2, 1.1.1.71
   H(+) + aldehyde + NADPH <=> NADP(+) + a primary alcohol  (intracellular)
   Genes: MetaCyc_GH8E_2208_MONOMER or MetaCyc_GH8E_2531_MONOMER or MetaCyc_GH8E_956_MONOMER

169. Carboxylic-ester hydrolase (MNXR59173_i), EC 3.1.1.1
   H(+) + fatty acid anion + a primary alcohol <=> carboxylic ester + H2O  (intracellular)
   Genes: MetaCyc_GH8E_1545_MONOMER or MetaCyc_GH8E_2012_MONOMER

170. MNXR57437_i, EC 1.11.2.3
   A + alkyl hydroperoxide <=> 2 a primary alcohol  (intracellular)
   Genes: MetaCyc_GH8E_575_MONOMER or MetaCyc_GH8E_2957_MONOMER or MetaCyc_GH8E_3336_MONOMER or MetaCyc_GH8E_3644_MONOMER

171. alcohol:azurin oxidoreductase (MNXR37389_i), EC 1.1.9.1
   a primary alcohol + an oxidized azurin <=> aldehyde + a reduced azurin  (intracellular)
   Genes: MetaCyc_GH8E_2208_MONOMER or MetaCyc_GH8E_2531_MONOMER

172. MNXR37386_i, EC 1.1.2.7
   2 an oxidized cytochrome cL + a primary alcohol <=> 2 a reduced cytochrome cL + aldehyde  (intracellular)
   Genes: MetaCyc_GH8E_2208_MONOMER or MetaCyc_GH8E_2531_MONOMER

173. MNXR37387_i, EC 1.1.2.8
   a primary alcohol + 2 an oxidized cytochrome c550 <=> aldehyde + 2 a reduced cytochrome c550  (intracellular)
   Genes: MetaCyc_GH8E_2208_MONOMER or MetaCyc_GH8E_2531_MONOMER

174. aldehyde:NADP+ oxidoreductase (MNXR7114_i), EC 1.2.1.4, 1.2.1.5
   H2O + aldehyde + NADP(+) <=> 2 H(+) + NADPH + fatty acid anion  (intracellular)
   Genes: MetaCyc_GH8E_155_MONOMER or MetaCyc_GH8E_233_MONOMER or MetaCyc_GH8E_474_MONOMER or MetaCyc_GH8E_808_MONOMER or MetaCyc_GH8E_1155_MONOMER

175. Monocarboxylic acid amide amidohydrolase (MNXR35946_i), EC 3.5.1.4
   H2O + monocarboxylic acid amide <=> H(+) + NH4(+) + fatty acid anion  (intracellular)
   Genes: MetaCyc_GH8E_1125_MONOMER or MetaCyc_GH8E_1669_MONOMER or MetaCyc_GH8E_2813_MONOMER or MetaCyc_GH8E_3334_MONOMER or MetaCyc_GH8E_3548_MONOMER

176. Acyl phosphate phosphohydrolase (MNXR6741_i), EC 3.6.1.7
   H(+) + fatty acid anion + phosphate <=> acyl monophosphate + H2O  (intracellular)
   Genes: MetaCyc_GH8E_1090_MONOMER

177. Acyl-CoA hydrolase (MNXR10704_i), EC 3.1.2.18, 3.1.2.19, 3.1.2.20
   H2O + acyl-CoA <=> H(+) + CoA + fatty acid anion  (intracellular)
   Genes: MetaCyc_GH8E_1417_MONOMER or MetaCyc_GH8E_2460_MONOMER

178. MNXR61872_i, EC 3.5.1.14
   H2O + an N-acylated aliphatic-L-amino acid <=> fatty acid anion + an aliphatic L-amino acid  (intracellular)
   Genes: MetaCyc_GH8E_3474_MONOMER

179. MNXR61866_i, EC 2.5.1.26
   fatty acid anion + 1-alkyl-glycerone 3-phosphate <=> 1-acylglycerone 3-phosphate + fatty alcohol  (intracellular)
   Genes: MetaCyc_GH8E_890_MONOMER

180. long-chain acyl-CoA:NADPH reductase (MNXR61356_i), EC 1.2.1.84
   2 H(+) + acyl-CoA + 2 NADPH <=> CoA + 2 NADP(+) + fatty alcohol  (intracellular)
   Genes: MetaCyc_GH8E_2518_MONOMER

181. MNXR24381_i, EC 1.3.1.-
   a (1'-hydroxy-3',5'-dioxo-2'-(3''-oxobutanoyl)cyclohexyl)-3,5-dioxohexanethioate-[PKS-acp] + NADPH <=> a (1',5'-dihydroxy-3'-oxo-2'-(3''-oxobutanoyl)cyclohexyl)-3,5-dioxohexanethioate-[PKS-acp] + NADP(+)  (intracellular)
   Genes: MetaCyc_GH8E_2517_MONOMER

182. MNXR24382_i, EC 4.2.1.-
   a (1',5'-dihydroxy-3'-oxo-2'-(3''-oxobutanoyl)cyclohexyl)-3,5-dioxohexanethioate-[PKS-acp] <=> a (3'-hydroxy-2'-(3''-oxobutanoyl)phenyl)-3,5-dioxohexanethioate-[PKS-acp] + 2 H2O  (intracellular)

183. MNXR24383_i, EC 4.-.-.-
   H2O + a polyketide synthase containing an [acp] domain + 4-(3'-acetyl-5'-hydroxy-4'-oxo-1',4'-dihydronapthalen-2'-yl)-3-oxobutanoate <=> a (3'-hydroxy-2'-(3''-oxobutanoyl)phenyl)-3,5-dioxohexanethioate-[PKS-acp]  (intracellular)

184. MNXR32099_i, EC 1.3.1.54
   H(+) + NADPH + precorrin-6A <=> NADP(+) + precorrin-6B  (intracellular)
   Genes: MetaCyc_GH8E_1987_MONOMER

185. MNXR24132_i, EC 1.3.1.10
   H(+) + a trans-Δ3-cis-Δ5-dodecenoyl-[acp] + NADPH <=> a cis-Δ5-dodecenoyl-[acp] + NADP(+)  (intracellular)

186. MNXR37315_i, EC 2.3.1.41
   a 3-oxo-cis-Δ7-tetradecenoyl-[acp] + CO(2) + holo-[acyl-carrier protein] <=> a cis-Δ5-dodecenoyl-[acp] + a malonyl-[acp]  (intracellular)

187. MNXR64071_i, EC 2.3.1.179
   a malonyl-[acp] + a cis,cis-delta19-37-C56:2-[acp] <=> a cis,cis-delta21,39-3-oxo-C58:2-[acp] + CO(2) + holo-[acyl-carrier protein]  (intracellular)

188. MNXR64074_i, EC 1.1.1.100
   H(+) + a cis,cis-delta21,39-3-oxo-C58:2-[acp] + NADPH <=> a cis,cis-delta21,39-3-hydroxyC58:2-[acp] + NADP(+)  (intracellular)
   Genes: MetaCyc_GH8E_2583_MONOMER

189. MNXR24560_i
   a cis,cis-delta21,39-3-hydroxyC58:2-[acp] <=> a trans-delta2-cis,cis-delta21,39-C58:3-[acp] + H2O  (intracellular)

190. MNXR64077_i, EC 1.3.1.-
   H(+) + NADH(2-) + a trans-delta2-cis,cis-delta21,39-C58:3-[acp] <=> a cis,cis-delta21,39-C58:2-[acp] + NAD(+)  (intracellular)

191. MNXR24504_i, EC 2.1.1.-
   a cis-delta21-39-hydroxy-40-methyl-C59:1-[acp] <=> a cis,cis-delta21,39-C58:2-[acp]  (intracellular)

192. Hydrogen:NAD+ oxidoreductase (MNXR56781_i), EC 1.12.1.2, 1.8.1.15
   H(+) + NADH(2-) <=> NAD(+) + H2  (intracellular)
   Genes: MetaCyc_GH8E_91_MONOMER or MetaCyc_GH8E_92_MONOMER

193. hydrogen:NADP+ oxidoreductase (MNXR56780_i), EC 1.12.1.2, 1.12.1.3
   H(+) + NADPH <=> NADP(+) + H2  (intracellular)
   Genes: MetaCyc_GH8E_91_MONOMER or MetaCyc_GH8E_92_MONOMER

194. hydrogen:(acceptor) oxidoreductase (MNXR57817_i), EC 1.12.1.2, 1.12.2.1, 1.12.99.6
   AH2 <=> an oxidized electron acceptor + H2  (intracellular)
   Genes: MetaCyc_GH8E_91_MONOMER or MetaCyc_GH8E_92_MONOMER

195. MNXR62089_i, EC 1.1.99.-
   octan-1-ol + an oxidized electron acceptor <=> AH2 + octanal  (intracellular)
   Genes: MetaCyc_GH8E_2797_MONOMER

196. MNXR62680_i, EC 1.3.99.-
   AH2 + (2E)-3-[(3aS,4S,5R,7aS)-5-hydroxy-7a-methyl-1-oxo-octahydro-1H-inden-4-yl]prop-2-enoyl-CoA <=> 5-hydroxy-3-[(3aS,4S,5R,7aS)-7a-methyl-1,5-dioxo-octahydro-1H-inden-4-yl]propanoyl-CoA + an oxidized electron acceptor  (intracellular)
   Genes: MetaCyc_GH8E_3727_MONOMER

197. MNXR22342_i, EC 1.1.1.145
   H(+) + NADPH + 3-[(3aS,4S,7aS)-7a-methyl-1,5-dioxo-octahydro-1H-inden-4-yl]propanoyl-CoA <=> 5-hydroxy-3-[(3aS,4S,5R,7aS)-7a-methyl-1,5-dioxo-octahydro-1H-inden-4-yl]propanoyl-CoA + NADP(+)  (intracellular)

198. mycothiol:NADP+ oxidoreductase (MNXR16266_i), EC 1.8.1.15
   H(+) + mycothione + NADPH <=> NADP(+) + 2 mycothiol  (intracellular)
   Genes: MetaCyc_GH8E_1160_MONOMER

199. MNXR24554_i
   mycothione + 2 H2O <=> hydrogen peroxide + 2 mycothiol  (intracellular)

200. MNXR22760_i, EC 1.1.1.306
   formaldehyde + mycothiol <=> S-(hydroxymethyl)mycothiol  (intracellular)

201. MNXR62516_i, EC 1.2.1.-
   H(+) + H(+) + apo-4'-lycopenoate + NADPH <=> apo-4'-lycopenal + H2O + NADP(+)  (intracellular)
   Genes: MetaCyc_GH8E_155_MONOMER or MetaCyc_GH8E_233_MONOMER or MetaCyc_GH8E_474_MONOMER or MetaCyc_GH8E_808_MONOMER or MetaCyc_GH8E_1155_MONOMER

202. RXN-14023
   glycolaldehyde + H(+) + NADPH <=> ethylene glycol + NADP(+)  (intracellular)
   Genes: MetaCyc_GH8E_155_MONOMER or MetaCyc_GH8E_233_MONOMER or MetaCyc_GH8E_474_MONOMER or MetaCyc_GH8E_808_MONOMER or MetaCyc_GH8E_1155_MONOMER

203. MNXR20821_i, EC 2.3.1.-
   a 3-oxo-cerotoyl-[acp] + NADPH <=> a (R)-3-hydroxycerotoyl-[acp] + NADP(+)  (intracellular)

204. MNXR20822_i, EC 2.3.1.-
   a (R)-3-hydroxycerotoyl-[acp] <=> a trans-hexacos-2-enoyl-[acp] + H2O  (intracellular)

205. MNXR20823_i, EC 2.3.1.-
   NADH(2-) + a trans-hexacos-2-enoyl-[acp] <=> a cerotoyl-[acp] + NAD(+)  (intracellular)

206. MNXR64068_i, EC 2.3.1.-
   hexacosanoyl-CoA + holo-[acyl-carrier protein] <=> a cerotoyl-[acp] + CoA  (intracellular)

207. MNXR20704_i, EC 1.2.1.3
   H2O + octanal + NAD(+) <=> 2 H(+) + NADH(2-) + octanoate  (intracellular)
   Genes: MetaCyc_GH8E_155_MONOMER or MetaCyc_GH8E_233_MONOMER or MetaCyc_GH8E_474_MONOMER or MetaCyc_GH8E_808_MONOMER or MetaCyc_GH8E_1155_MONOMER

208. MNXR3068_i, EC 1.1.1.286, 1.1.1.41
   D-threo-isocitrate(3-) + NAD(+) <=> NADH(2-) + CO(2) + 2-oxoglutarate  (intracellular)
   Genes: MetaCyc_GH8E_3510_MONOMER

209. MNXR3069_i, EC 1.1.1.42
   D-threo-isocitrate(3-) + NADP(+) <=> CO(2) + 2-oxoglutarate + NADPH  (intracellular)
   Genes: MetaCyc_GH8E_71_MONOMER or MetaCyc_GH8E_3510_MONOMER

210. MNXR61625_i
   CoA + 2-oxoglutarate + NAD(+) <=> NADH(2-) + CO(2) + succinyl-CoA  (intracellular)
   Genes: MetaCyc_GH8E_1833_MONOMER

211. MNXR64187_i, EC 6.2.1.5
   ADP + phosphate + succinyl-CoA <=> CoA + succinate(2-) + ATP  (intracellular)
   Genes: MetaCyc_GH8E_3145_MONOMER or MetaCyc_GH8E_3146_MONOMER

212. R02508 (MNXR15065_i), EC 2.5.1.48
   H(+) + succinate(2-) + cystathionine <=> L-cysteine zwitterion + O-succinyl-L-homoserinate(1-)  (intracellular)
   Genes: TBMG_02908

213. MNXR49832_i, EC 2.8.1.7
   L-cysteine zwitterion + a [ThiI sulfur-carrier protein]-L-cysteine <=> a [ThiI sulfur-carrier protein]-S-sulfanylcysteine + L-alanine zwitterion  (intracellular)
   Genes: MetaCyc_GH8E_977_MONOMER

214. MNXR24016_i
   a ThiI sulfur-carrier protein + AMP + a thiocarboxy-adenylated-[ThiS-Protein] <=> a [ThiI sulfur-carrier protein]-S-sulfanylcysteine + a carboxy-adenylated-[ThiS sulfur-carrier protein]  (intracellular)

215. MNXR22265_i
   AMP + an L-cysteine desulfurase + a thiocarboxy-adenylated-[ThiS-Protein] <=> an [L-cysteine desulfurase]-S-sulfanyl-L-cysteine + a carboxy-adenylated-[ThiS sulfur-carrier protein]  (intracellular)

216. MNXR24160_i, EC 2.8.1.7
   L-cysteine zwitterion + an L-cysteine desulfurase <=> L-alanine zwitterion + an [L-cysteine desulfurase]-S-sulfanyl-L-cysteine  (intracellular)
   Genes: MetaCyc_GH8E_977_MONOMER

217. MNXR37414_i, EC 2.3.1.47
   H(+) + a pimelyl-[acp] + L-alanine zwitterion <=> 8-amino-7-oxononanoic acid zwitterion + CO(2) + holo-[acyl-carrier protein]  (intracellular)
   Genes: MetaCyc_GH8E_35_MONOMER or MetaCyc_GH8E_2493_MONOMER

218. acyl-ACP:1-acyl-sn-glycerol-3-phosphate 2-O-acyltransferase (MNXR61131_i), EC 2.3.1.51
   a 1,2-diacylglycerol-3-phosphate + holo-[acyl-carrier protein] <=> 1-acyl-sn-glycerol 3-phosphate + acyl-[acyl-carrier protein]  (intracellular)
   Genes: MetaCyc_GH8E_1867_MONOMER

219. acyl-ACP:sn-glycerol-3-phosphate 1-O-acyltransferase (MNXR61130_i), EC 2.3.1.15
   sn-glycerol 3-phosphate(2-) + acyl-[acyl-carrier protein] <=> 1-acyl-sn-glycerol 3-phosphate + holo-[acyl-carrier protein]  (intracellular)
   Genes: MetaCyc_GH8E_1548_MONOMER or MetaCyc_GH8E_2511_MONOMER

220. MNXR63931_i, EC 2.3.1.51
   a 1,2-diacylglycerol-3-phosphate + holo-[acyl-carrier protein] <=> 1-acyl-sn-glycerol 3-phosphate + a 2,3,4-saturated fatty acyl-[acp]  (intracellular)

221. MNXR20331_i, EC 1.3.1.10
   H(+) + a trans-2-enoyl-[acyl-carrier protein] + NADPH <=> NADP(+) + a 2,3,4-saturated fatty acyl-[acp]  (intracellular)
   Genes: MetaCyc_GH8E_3894_MONOMER

222. MNXR36837_i, EC 2.3.1.41
   CO(2) + a 3-oxoacyl-[acp] + holo-[acyl-carrier protein] <=> a 2,3,4-saturated fatty acyl-[acp] + a malonyl-[acp]  (intracellular)
   Genes: MetaCyc_GH8E_554_MONOMER or MetaCyc_GH8E_1798_MONOMER or MetaCyc_GH8E_1799_MONOMER or MetaCyc_GH8E_3894_MONOMER

223. MNXR20330_i, EC 1.3.1.9
   H(+) + NADH(2-) + a trans-2-enoyl-[acyl-carrier protein] <=> a 2,3,4-saturated fatty acyl-[acp] + NAD(+)  (intracellular)

224. MNXR5767_i, EC 1.1.1.-, 1.1.1.41
   H(+) + NADH(2-) + oxalatosuccinate(3-) <=> D-threo-isocitrate(3-) + NAD(+)  (intracellular)
   Genes: MetaCyc_GH8E_3510_MONOMER

225. MNXR5632_i, EC 1.1.1.-, 1.1.1.42
   H(+) + oxalatosuccinate(3-) + NADPH <=> D-threo-isocitrate(3-) + NADP(+)  (intracellular)
   Genes: MetaCyc_GH8E_71_MONOMER or MetaCyc_GH8E_3510_MONOMER

226. MNXR444_i, EC 4.2.1.3
   H2O + cis-aconitate(3-) <=> D-threo-isocitrate(3-)  (intracellular)
   Genes: MetaCyc_GH8E_2591_MONOMER

227. RXN-14047
   citrate <=> D-threo-isocitrate(3-)  (intracellular)
   Genes: MetaCyc_GH8E_2591_MONOMER

228. MNXR3074_i, EC 4.1.3.1
   D-threo-isocitrate(3-) <=> succinate(2-) + glyoxylate  (intracellular)
   Genes: MetaCyc_GH8E_483_MONOMER

229. glycine:NAD+ oxidoreductase (deaminating) (MNXR7278_i), EC 1.4.1.1, 1.4.1.10
   H2O + glycine + NAD(+) <=> H(+) + NADH(2-) + NH4(+) + glyoxylate  (intracellular)
   Genes: MetaCyc_GH8E_2239_MONOMER

230. MNXR62931_i, EC 1.4.3.19
   H(+) + 2-iminoacetate + H2O <=> NH4(+) + glyoxylate  (intracellular)

231. MNXR37222_i, EC 2.5.1.61
   4 H(+) + H2O + 4 porphobilinogen(1-) <=> 4 H(+) + 4 NH4(+) + hydroxymethylbilane  (intracellular)
   Genes: MetaCyc_GH8E_531_MONOMER

232. MNXR32575_i, EC 4.2.1.75
   H2O + uroporphyrinogen III(8-) <=> hydroxymethylbilane  (intracellular)
   Genes: MetaCyc_GH8E_273_MONOMER

233. MNXR21402_i
   N-acetylmuramoyl-L-alanyl-D-isoglutaminyl-N-(β-D-asparatyl)-L-lysyl-D-alanine-diphosphoundecaprenyl-N-acetylglucosamine + NH4(+) <=> N-acetylmuramoyl-L-alanyl-D-isoglutaminyl-N-(β-D-asparaginyl)-L-lysyl-D-alanine-diphosphoundecaprenyl-N-acetylglucosamine + H2O  (intracellular)

234. MNXR62355_i, EC 2.4.1.129
   H(+) + a peptidoglycan dimer (tetrapeptide) + Undecaprenyl diphosphate <=> 2 N-acetylmuramoyl-L-alanyl-D-isoglutaminyl-N-(β-D-asparaginyl)-L-lysyl-D-alanine-diphosphoundecaprenyl-N-acetylglucosamine  (intracellular)

235. MNXR21404_i
   H(+) + N-acetylmuramoyl-L-alanyl-D-glutamyl-L-lysyl-D-alanine-diphosphoundecaprenyl-N-acetylglucosamine + NH4(+) <=> H(+) + N-acetylmuramoyl-L-alanyl-D-isoglutaminyl-L-lysyl-D-alanyl-diphosphoundecaprenyl-N-acetylglucosamine + H2O  (intracellular)

236. MNXR21403_i, EC 6.3.1.12
   H(+) + N-acetylmuramoyl-L-alanyl-D-isoglutaminyl-N-(β-D-asparatyl)-L-lysyl-D-alanine-diphosphoundecaprenyl-N-acetylglucosamine + ADP + phosphate <=> N-acetylmuramoyl-L-alanyl-D-isoglutaminyl-L-lysyl-D-alanyl-diphosphoundecaprenyl-N-acetylglucosamine + ATP + D-aspartate(1-)  (intracellular)

237. ammonia monooxygenase (MNXR61178_i), EC 1.14.99.39
   H2O + hydroxylamine + an oxidized electron acceptor <=> NH4(+) + AH2 + dioxygen  (intracellular)

238. formate:acceptor oxidoreductase (MNXR57340_i), EC 1.1.99.33
   H(+) + formate + an oxidized electron acceptor <=> CO(2) + AH2  (intracellular)
   Genes: MetaCyc_GH8E_1113_MONOMER

239. MNXR62455_i
   AH2 + 3-(cyclohexa-1,3-dien-1-yl)-2-oxopropanoate <=> an oxidized electron acceptor + 3-[(1S)-cyclohex-3-en-1-yl)]-2-oxopropanoate  (intracellular)

240. MNXR62454_i
   AH2 + prephenate <=> dehydroprephenate + an oxidized electron acceptor  (intracellular)

241. MNXR21674_i
   H(+) + dehydroprephenate <=> CO(2) + H2O + 3-(cyclohexa-1,3-dien-1-yl)-2-oxopropanoate  (intracellular)

242. MNXR62057_i, EC 4.1.1.8
   H(+) + oxalyl-CoA(5-) <=> CO(2) + formyl-CoA  (intracellular)
   Genes: MetaCyc_GH8E_124_MONOMER

243. MNXR61948_i, EC 3.1.2.10
   H2O + formyl-CoA <=> H(+) + CoA + formate  (intracellular)

244. glycinamide ribonucleotide transformylase (MNXR2552_i), EC 2.1.2.-
   H(+) + N(2)-formyl-N(1)-(5-phospho-D-ribosyl)glycinamide(2-) + ADP + phosphate <=> ATP + formate + N(1)-(5-phospho-D-ribosyl)glycinamide(1-)  (intracellular)
   Genes: MetaCyc_GH8E_400_MONOMER or MetaCyc_GH8E_3141_MONOMER

245. Formyl-L-methionyl peptide amidohydrolase (MNXR7342_i), EC 3.5.1.88
   H2O + formyl-L-methionyl peptide <=> H(+) + formate + methionyl peptide  (intracellular)
   Genes: MetaCyc_GH8E_442_MONOMER

246. GTP 7,8-8,9-dihydrolase (MNXR2834_i), EC 3.5.4.16
   H2O + GTP <=> H(+) + formate + 7,8-dihydroneopterin 3'-triphosphate(4-)  (intracellular)
   Genes: MetaCyc_GH8E_3775_MONOMER

247. R09094 (MNXR55423_i)
   H(+) + formate <=> CO(2) + H2  (intracellular)

248. MNXR62640_i, EC 2.5.1.3
   2 H(+) + 2-Methyl-4-amino-5-hydroxymethylpyrimidine diphosphate + 2-(2-carboxy-4-methylthiazol-5-yl)ethyl phosphate <=> diphosphate(3-) + CO(2) + thiamine(1+) monophosphate(2-)  (intracellular)
   Genes: MetaCyc_GH8E_426_MONOMER

249. MNXR62641_i, EC 2.5.1.3
   2 H(+) + 2-Methyl-4-amino-5-hydroxymethylpyrimidine diphosphate + (R,Z)- 2-(2-carboxy-4-methylthiazol-5(2H)-ylidene)ethyl phosphate <=> diphosphate(3-) + CO(2) + thiamine(1+) monophosphate(2-)  (intracellular)
   Genes: MetaCyc_GH8E_426_MONOMER

250. R03758 (MNXR731_i), EC 1.1.1.103
   2 H(+) + L-2-amino-3-oxobutanoate <=> ammonioacetone + CO(2)  (intracellular)

251. MNXR62140_i, EC 2.3.1.-
   a 3-oxo-cerotoyl-[acp] + CoA + CO(2) <=> a lignoceroyl-[acp] + malonyl-CoA  (intracellular)

252. MNXR24545_i, EC 2.3.1.-
   NADH(2-) + a trans-tetracos-2-enoyl-[acp] <=> a lignoceroyl-[acp] + NAD(+)  (intracellular)

253. MNXR23378_i, EC 1.8.1.4
   H(+) + NADH(2-) + a [glycine-cleavage complex H protein] N6-lipoyl-L-lysine <=> a [glycine-cleavage complex H protein] N6-dihydrolipoyl-L-lysine + NAD(+)  (intracellular)
   Genes: MetaCyc_GH8E_478_MONOMER or MetaCyc_GH8E_1837_MONOMER

254. MNXR20390_i, EC 2.1.2.10
   a [glycine-cleavage complex H protein] N6-aminomethyldihydrolipoyl-L-lysine + (6S)-5,6,7,8-tetrahydrofolate <=> a [glycine-cleavage complex H protein] N6-dihydrolipoyl-L-lysine + NH4(+) + (6R)-5,10-methylenetetrahydrofolate  (intracellular)
   Genes: MetaCyc_GH8E_1837_MONOMER

255. R09093 (MNXR18591_i)
   (6R)-5,10-methylenetetrahydrofolate + H2O <=> formaldehyde + (6S)-5,6,7,8-tetrahydrofolate  (intracellular)

256. methanol:hydrogen-peroxide oxidoreductase (MNXR4427_i), EC 1.11.1.21, 1.11.1.6, 1.11.1.7
   2 H2O + formaldehyde <=> methanol + hydrogen peroxide  (intracellular)
   Genes: TBMG_02084

257. MNXR24752_i, EC 3.1.1.1
   H(+) + methanol + salicylate <=> methyl salicylate + H2O  (intracellular)
   Genes: MetaCyc_GH8E_1545_MONOMER or MetaCyc_GH8E_2012_MONOMER

258. MNXR62209_i, EC 3.1.1.1
   H2O + methyl (-)-jasmonate <=> H(+) + methanol + jasmonate  (intracellular)
   Genes: MetaCyc_GH8E_1545_MONOMER or MetaCyc_GH8E_2012_MONOMER

259. MNXR21513_i, EC 3.1.1.85
   H(+) + a pimelyl-[acp] + methanol <=> a pimelyl-[acp] methyl ester + H2O  (intracellular)

260. MNXR21512_i, EC 1.3.1.10
   H(+) + an enoylpimelyl-[acp] methyl ester + NADPH <=> a pimelyl-[acp] methyl ester + NADP(+)  (intracellular)

261. MNXR37828_i, EC 1.14.13.-
   3 H(+) + NADP(+) + divinyl protochlorophyllide a <=> NADPH + 131-oxo-magnesium-protoporphyrin IX 13-monomethyl ester  (intracellular)

262. MNXR37827_i, EC 1.14.13.-
   3 H(+) + NADP(+) + 131-oxo-magnesium-protoporphyrin IX 13-monomethyl ester <=> NADPH + 131-hydroxy-magnesium-protoporphyrin IX 13-monomethyl ester  (intracellular)

263. MNXR52397_i, EC 1.14.13.-
   H2O + NADPH + magnesium-protoporphyrin IX 13-monomethyl ester <=> 3 H(+) + NADP(+) + 131-hydroxy-magnesium-protoporphyrin IX 13-monomethyl ester  (intracellular)

264. MNXR22677_i
   H(+) + N-acetyl-L-2-aminoadipate 6-phosphate + NADPH <=> N-acetyl-L-2-aminoadipate semialdehyde + NADP(+) + phosphate  (intracellular)
   Genes: MetaCyc_GH8E_2423_MONOMER